One subsystem of AGORA2 Staphylococcus aureus M1565, a genome-scale metabolic model of Staphylococcus aureus M1565, version 2.01: 24 reactions and 12 genes.

1. Hydroxybenzoate octaprenyltransferase, EC 2.5.1.39
   4-hydroxybenzoate + all-trans-Octaprenyl diphosphate => 3-Octaprenyl-4-hydroxybenzoate + Diphosphate  (cytosol)
   MetaNetX MNXR55621

2. Octaprenyl-hydroxybenzoate decarboxylase, EC 4.1.1.-
   3-Octaprenyl-4-hydroxybenzoate + H+ => 2-Octaprenylphenol + CO2  (cytosol)
   MetaNetX MNXR3978

3. 2-Octaprenylphenol hydroxylase (anaerobic)
   2-Octaprenylphenol + 2 ATP + 3 H2O + NAD+ => 2-Octaprenyl-6-hydroxyphenol + 2 ADP + 3 H+ + NADH + 2 phosphate  (cytosol)
   MetaNetX MNXR3981

4. 2-octaprenyl-6-hydroxyphenol methylase, EC 2.1.1.222, 2.1.1.64
   2-Octaprenyl-6-hydroxyphenol + S-Adenosyl-L-methionine => 2-Octaprenyl-6-methoxyphenol + S-Adenosyl-L-homocysteine + H+  (cytosol)
   MetaNetX MNXR3953

5. 2-octaprenyl-6-methoxyphenol hydroxylase (anaerobic), EC 1.14.13.-
   2-Octaprenyl-6-methoxyphenol + 2 ATP + 3 H2O + NAD+ => 2-Octaprenyl-6-methoxy-1,4-benzoquinol + 2 ADP + 3 H+ + NADH + 2 phosphate  (cytosol)

6. 2-Octaprenyl-6-methoxy-benzoquinol methylase, EC 2.1.1.201
   2-Octaprenyl-6-methoxy-1,4-benzoquinol + S-Adenosyl-L-methionine => 2-Octaprenyl-3-methyl-6-methoxy- 1,4-benzoquinol + S-Adenosyl-L-homocysteine + H+  (cytosol)
   MetaNetX MNXR69584

7. 2-Octaprenyl-3-methyl-6-methoxy-1,4-benzoquinol hydroxylase (anaerobic), EC 1.14.13.-
   2-Octaprenyl-3-methyl-6-methoxy- 1,4-benzoquinol + 2 ATP + 3 H2O + NAD+ => 2-Octaprenyl-3-methyl-5-hydroxy-6-methoxy-1,4-benzoquinol + 2 ADP + 3 H+ + NADH + 2 phosphate  (cytosol)
   MetaNetX MNXR69587

8. 3-Dimethylubiquinonol 3-methyltransferase, EC 2.1.1.64
   2-Octaprenyl-3-methyl-5-hydroxy-6-methoxy-1,4-benzoquinol + S-Adenosyl-L-methionine => S-Adenosyl-L-homocysteine + H+ + Ubiquinol-8  (cytosol)
   MetaNetX MNXR1632

9. S-adenosylmethione,2-demthylmenaquinone methyltransferase (menaquinone 7)
   S-Adenosyl-L-homocysteine + Menaquinol 7 + NADP+ => 2-Demethylmenaquinone 7 + S-Adenosyl-L-methionine + NADPH  (cytosol)
   MetaNetX MNXR93929

10. 1,4-dihydroxy-2-naphthoate polyprenyltransferase, EC 2.5.1.74
   2-Demethylmenaquinone 7 + CO2 + NADH + Diphosphate => 1,4-Dihydroxy-2-naphthoate + all-trans-Heptaprenyl diphosphate + NAD+  (cytosol)
   MetaNetX MNXR79883

11. 1,4-dihydroxy-2-naphthoate octaprenyltransferase
   1,4-Dihydroxy-2-naphthoate + all-trans-Octaprenyl diphosphate => 2-Demethylmenaquinone 8 + CO2 + H+ + Diphosphate  (cytosol)
   Genes: 1158505.3.1924.peg

12. S-adenosylmethione:2-demthylmenaquinone methyltransferase (menaquinone 8)
   2-Demethylmenaquinone 8 + S-Adenosyl-L-methionine <=> S-Adenosyl-L-homocysteine + H+ + Menaquinone 8  (cytosol)
   Genes: 1158505.3.1205.peg or 1158505.3.2398.peg
   MetaNetX MNXR68360

13. 1,4-dihydroxy-2-naphthoate octaprenyltransferase, EC 2.5.1.74
   1,4-Dihydroxy-2-naphthoate + H+ + all-trans-Octaprenyl diphosphate => 2-Demethylmenaquinol 8 + CO2 + Diphosphate  (cytosol)
   MetaNetX MNXR55224

14. S-adenosylmethione:2-demthylmenaquinole methyltransferase (menaquinone 8), EC 2.1.1.163
   2-Demethylmenaquinol 8 + S-Adenosyl-L-methionine => S-Adenosyl-L-homocysteine + H+ + Menaquinol 8  (cytosol)
   MetaNetX MNXR710

15. 2 succinyl 6 hydroxy 2 4 cyclohexadiene 1 carboxylate synthase, EC 4.2.99.20, 2.2.1.9
   2-Oxoglutarate + H+ + Isochorismate <=> 2-Succinyl-6-hydroxy-2,4-cyclohexadiene-1-carboxylate + CO2 + Pyruvate  (cytosol)
   MetaNetX MNXR27537

16. O-succinylbenzoate-CoA synthase, EC 4.2.1.-
   2-Succinyl-6-hydroxy-2,4-cyclohexadiene-1-carboxylate => H2O + o-Succinylbenzoate  (cytosol)
   Genes: 1158505.3.132.peg
   MetaNetX MNXR4945

17. o-succinylbenzoate-CoA ligase, EC 6.2.1.26
   ATP + CoA + o-Succinylbenzoate => AMP + Diphosphate + O-Succinylbenzoyl-CoA  (cytosol)
   Genes: 1158505.3.133.peg
   MetaNetX MNXR4944

18. 1,4-dihydroxy-2-naphthoyl-CoA synthase
   H+ + O-Succinylbenzoyl-CoA => 1,4-Dihydroxy-2-naphthoyl-CoA + H2O  (cytosol)
   Genes: UEQ_RS13890

19. 1,4-dihydroxy-2-naphthoyl-CoA hydrolase
   1,4-Dihydroxy-2-naphthoyl-CoA + H2O => CoA + 1,4-Dihydroxy-2-naphthoate + H+  (cytosol)
   Genes: 1158505.3.1829.peg

20. naphthoate synthase, EC 4.1.3.36
   O-Succinylbenzoyl-CoA => CoA + 1,4-Dihydroxy-2-naphthoate  (cytosol)
   Genes: 1158505.3.1928.peg
   MetaNetX MNXR3857

21. 4-hydroxybenzoate:pyruvate ligase, reversible
   4-hydroxybenzoate + Pyruvate <=> chorismate  (cytosol)

22. isochorismate synthase, EC 5.4.99.6
   chorismate <=> Isochorismate  (cytosol)
   Genes: 1158505.3.1925.peg
   MetaNetX MNXR3070

23. 2-succinyl-5-enolpyruvyl-6-hydroxy-3-cyclohexene-1-carboxylic-acid synthase, EC 2.2.1.9
   2-Oxoglutarate + H+ + Isochorismate => 2-Succinyl-5-enolpyruvyl-6-hydroxy-3-cyclohexene-1-carboxylate + CO2  (cytosol)
   Genes: 1158505.3.1926.peg
   MetaNetX MNXR57284

24. 2-succinyl-6-hydroxy-2,4-cyclohexadiene-1-carboxylate synthase, EC 4.2.99.20
   2-Succinyl-5-enolpyruvyl-6-hydroxy-3-cyclohexene-1-carboxylate => 2-Succinyl-6-hydroxy-2,4-cyclohexadiene-1-carboxylate + Pyruvate  (cytosol)
   Genes: 1158505.3.1927.peg or 1158505.3.2260.peg
   MetaNetX MNXR57288

Subsystem: Ubiquinone and other terpenoid-quinone biosynthesis